Lactobacillus farciminis KCTC 3681 = DSM 20184 (Tjmoutinho/Lactobacillus): Reactions with no subsystem (part 2 of 2)
Organism: Companilactobacillus farciminis KCTC 3681 = DSM 20184
267 reactions and 213 genes.

reaction | equation | compartment | EC | gene rule | PMID
rxn05371_c: 8-methyl-decanoyl-ACP:malonyl-[acyl-carrier-protein] C-acyltransferase (decarboxylating) | Malonyl-acyl-carrierprotein- + 8-methyl-decanoyl-ACP -> CO2 + ACP + 10-methyl-3-oxo-dodecanoyl-ACP | cytosol | 2.3.1.0 | - | -
rxn05372_c: 10-methyl-3-oxo-dodecanoyl-ACP:NADP+ oxidoreductase | NADPH + H+ + 10-methyl-3-oxo-dodecanoyl-ACP -> NADP + 10-methyl-3-hydroxy-dodecanoyl-ACP | cytosol | 1.1.1.0 | - | -
rxn05373_c: 10-methyl-3-hydroxy-dodecanoyl-ACP hydro-lyase | 10-methyl-3-hydroxy-dodecanoyl-ACP -> H2O + 10-methyl-trans-dodec-2-enoyl-ACP | cytosol | 4.2.1.0 | - | -
rxn05374_c: 10-methyl-trans-dodec-2-enoyl-ACP:NADP+ oxidoreductase (A-specific) | NADPH + H+ + 10-methyl-trans-dodec-2-enoyl-ACP -> NADP + 10-methyl-dodecanoyl-ACP | cytosol | 1.3.1.0 | - | -
rxn05375_c: 10-methyl-dodecanoyl-ACP:malonyl-[acyl-carrier-protein] C-acyltransferase (decarboxylating) | Malonyl-acyl-carrierprotein- + 10-methyl-dodecanoyl-ACP -> CO2 + ACP + 12-methyl-3-oxo-tetra-decanoyl-ACP | cytosol | 2.3.1.0 | - | -
rxn05376_c: 12-methyl-3-oxo-tetra-decanoyl-ACP:NADP+ oxidoreductase | NADPH + H+ + 12-methyl-3-oxo-tetra-decanoyl-ACP -> NADP + 12-methyl-3-hydroxy-tetra-decanoyl-ACP | cytosol | 1.1.1.0 | - | -
rxn05377_c: 12-methyl-3-hydroxy-tetra-decanoyl-ACP hydro-lyase | 12-methyl-3-hydroxy-tetra-decanoyl-ACP -> H2O + 12-methyl-trans-tetra-dec-2-enoyl-ACP | cytosol | 4.2.1.0 | - | -
rxn05378_c: 12-methyl-trans-tetra-dec-2-enoyl-ACP:NADP+ oxidoreductase (A-specific) | NADPH + H+ + 12-methyl-trans-tetra-dec-2-enoyl-ACP -> NADP + 12-methyl-tetra-decanoyl-ACP | cytosol | 1.3.1.0 | - | -
rxn05379_c: 12-methyl-tetra-decanoyl-ACP:malonyl-[acyl-carrier-protein] C-acyltransferase (decarboxylating) | Malonyl-acyl-carrierprotein- + 12-methyl-tetra-decanoyl-ACP -> CO2 + ACP + 14-methyl-3-oxo-hexa-decanoyl-ACP | cytosol | 2.3.1.0 | - | -
rxn05380_c: 14-methyl-3-oxo-hexa-decanoyl-ACP:NADP+ oxidoreductase | NADPH + H+ + 14-methyl-3-oxo-hexa-decanoyl-ACP -> NADP + 14-methyl-3-hydroxy-hexa-decanoyl-ACP | cytosol | 1.1.1.0 | - | -
rxn05381_c: 14-methyl-3-hydroxy-hexa-decanoyl-ACP hydro-lyase | 14-methyl-3-hydroxy-hexa-decanoyl-ACP -> H2O + 14-methyl-trans-hexa-dec-2-enoyl-ACP | cytosol | 4.2.1.0 | - | -
rxn05382_c: 14-methyl-trans-hexa-dec-2-enoyl-ACP:NADP+ oxidoreductase (A-specific) | NADPH + H+ + 14-methyl-trans-hexa-dec-2-enoyl-ACP -> NADP + 14-methyl-hexa-decanoyl-ACP | cytosol | 1.3.1.0 | - | -
rxn13783_c: DNA replication | -> DNA replication | cytosol | - | (936140_._5_._peg_._1123 or 936140_._5_._peg_._2420) and 936140_._5_._peg_._106 and 936140_._5_._peg_._136 and 936140_._5_._peg_._1423 and 936140_._5_._peg_._143 and 936140_._5_._peg_._144 and 936140_._5_._peg_._1444 and 936140_._5_._peg_._153 and 936140_._5_._peg_._1604 and 936140_._5_._peg_._1858 and 936140_._5_._peg_._2145 and 936140_._5_._peg_._2280 and 936140_._5_._peg_._2422 and 936140_._5_._peg_._2423 and 936140_._5_._peg_._2426 and 936140_._5_._peg_._2427 and 936140_._5_._peg_._901 and 936140_._5_._peg_._95 and 936140_._5_._peg_._96 | -
rxn03046_c: ATP:guanidinoethyyl-methyl-phosphate phosphotransferase | ATP + Guanidinoethyl methyl phosphate <-> ADP + H+ + N'-Phosphoguanidinoethyl methyl phosphate | cytosol | 2.7.3.7 | 936140_._5_._peg_._665 | -
rxn00771_c: ATP:D-ribose-5-phosphate 1-phosphotransferase | ATP + H+ + ribose-5-phosphate <-> ADP + Ribose 1,5-bisphosphate | cytosol | 2.7.1.18 | 936140_._5_._peg_._1944 | -
rxn10304_c: isopentadecanoyl-lipoteichoic acid synthesis (n=24), linked, glucose substituted | 24 UDP-glucose + Isopentadecanoyllipoteichoic acid (n=24), linked, unsubstituted <-> 24 UDP + Isopentadecanoyllipoteichoic acid (n=24), linked, glucose substituted | cytosol | 2.4.1.52 | 936140_._5_._peg_._2254 | -
rxn10225_c: isohexadecanoyl-phosphatidate cytidylyltransferase | CTP + 1,2-diisohexadecanoyl-sn-glycerol 3-phosphate <-> PPi + H+ + CDP-1,2-diisohexadecanoylglycerol | cytosol | 2.7.7.41 | 936140_._5_._peg_._1481 | -
rxn03463_c: rxn03463 | CMP-N-acetylneuraminate + GT1a <-> CMP + H+ + GQ1 | cytosol | 2.4.99.8 | 936140_._5_._peg_._1417 | -
rxn03465_c: Acylneuraminyl hydrolase | Neu5Ac + GT1b <-> H2O + GQ1 | cytosol | 3.2.1.18 | 936140_._5_._peg_._1577 or 936140_._5_._peg_._575 | -
rxn05814_c: ATP:nucleoside-phosphate phosphotransferase | ATP + Nucleoside phosphate <-> ADP + NDP | cytosol | 2.7.4.4 | 936140_._5_._peg_._1421 | -
rxn10317_c: myristoyl-lipoteichoic acid synthesis (n=24), unlinked, D-alanine substituted | 24 ATP + 24 D-Alanine + Myristoyllipoteichoic acid (n=24), linked, unsubstituted -> 24 PPi + 24 AMP + 50 H+ + Myristoyllipoteichoic acid (n=24), linked, D-alanine substituted | cytosol | - | 936140_._5_._peg_._259 | -
rxn08308_c: CDP-diacylglycerol synthetase (n-C14:1) | CTP + 1,2-ditetradec-7-enoyl-sn-glycerol 3-phosphate <-> PPi + H+ + CDP-1,2-ditetradec-7-enoylglycerol | cytosol | 2.7.7.41 | 936140_._5_._peg_._1481 | -
rxn05733_c: O3-acetyl-L-serine:thiosulfate 2-amino-2-carboxyethyltransferase (reducing, L-cysteine-forming) | H2S2O3 + O-Acetyl-L-serine + trdrd -> Acetate + H+ + Sulfite + L-Cysteine + trdox | cytosol | 2.5.1.47, 2.5.1.49 | 936140_._5_._peg_._376 | -
rxn06672_c: biotin-carboxyl-carrier-protein:carbon-dioxide ligase (ADP-forming) | ATP + H2CO3 + Holo-[carboxylase] <-> ADP + Phosphate + H+ + Carboxybiotin-carboxyl-carrier protein | cytosol | 6.3.4.14 | 936140_._5_._peg_._979 and 936140_._5_._peg_._980 | -
rxn02687_c: rxn02687 | NAD + (R)-Mandelate <-> NADH + H+ + Benzoylformate | cytosol | 1.1.1.379, 1.2.1.- | 936140_._5_._peg_._2019 | -
rxn02703_c: ATP:sedoheptulose 1-phosphotransferase | ATP + Volemulose <-> ADP + Sedoheptulose 1-phosphate | cytosol | 2.7.1.3 | 936140_._5_._peg_._723 | -
rxn08521_c: reduced-riboflavin:NAD+ oxidoreductase | NADH + 2 H+ + Riboflavin <-> NAD + Reduced riboflavin | cytosol | 1.5.1.30, 1.5.1.41 | 936140_._5_._peg_._1414 | -
rxn02113_c: 2-Acetolactate carboxy-lyase | H+ + ALCTT -> CO2 + ACTN | cytosol | 4.1.1.5 | 936140_._5_._peg_._2186 | -
rxn10060_c: NAD kinase (dTTP) | NAD + TTP <-> NADP + H+ + dTDP | cytosol | 2.7.1.23 | 936140_._5_._peg_._2322 | -
rxn12638_c: methionyl aminopeptidase | H2O + gly-pro-L -> Glycine + L-Proline | cytosol | - | 936140_._5_._peg_._168 or 936140_._5_._peg_._343 | -
rxn05248_c: FACOAL150(anteiso) | ATP + CoA + fa4 -> PPi + AMP + fa4coa | cytosol | 6.2.1.3 | 936140_._5_._peg_._1563 or 936140_._5_._peg_._1570 or 936140_._5_._peg_._449 | -
rxn10222_c: isotetradecanoyl-phosphatidate cytidylyltransferase | CTP + 1,2-diisotetradecanoyl-sn-glycerol 3-phosphate <-> PPi + H+ + CDP-1,2-diisotetradecanoylglycerol | cytosol | 2.7.7.41 | 936140_._5_._peg_._1481 | -
rxn08792_c: lactate oxidation | L-Lactate + Ubiquinone-8 -> Pyruvate + Ubiquinol-8 | cytosol | 1.1.2.3 | 936140_._5_._peg_._1050 or 936140_._5_._peg_._1755 or 936140_._5_._peg_._1756 | -
rxn02185_c: 2-Acetolactate pyruvate-lyase (carboxylating) | TPP + ALCTT <-> Pyruvate + 2-Hydroxyethyl-ThPP | cytosol | 2.2.1.6 | 936140_._5_._peg_._2187 | -
rxn03848_c: Biuret amidohydrolase | H2O + H+ + Biuret <-> CO2 + NH3 + Urea | cytosol | 3.5.1.84 | 936140_._5_._peg_._1874 or 936140_._5_._peg_._2193 | -
rxn10322_c: isopentadecanoyl-lipoteichoic acid synthesis (n=24), unlinked, D-alanine substituted | 24 ATP + 24 D-Alanine + Isopentadecanoyllipoteichoic acid (n=24), linked, unsubstituted -> 24 PPi + 24 AMP + 48 H+ + Isopentadecanoyllipoteichoic acid (n=24), linked, D-alanine substituted | cytosol | - | 936140_._5_._peg_._259 | -
rxn03406_c: Undecaprenyl-diphospho-N-acetylmuramoyl-(N-acetylglucosamine)- | ATP + NH3 + Undecaprenyl-diphospho-N-acetylmuramoyl-(N-acetylglucosamine)-L-alanyl-D-glutamyl-L-lysyl-D-alanyl-D-alanine -> ADP + Phosphate + H+ + Undecaprenyl-diphospho-N-acetylmuramoyl-(N-acetylglucosamine)-L-alanyl-D-glutaminyl-L-lysyl-D-alanyl-D-alanine | cytosol | 6.3.1.2 | 936140_._5_._peg_._2042 | -
rxn09562_c: guanylate kinase (GMP:dATP) | H+ + dATP + GMP <-> GDP + dADP | cytosol | - | 936140_._5_._peg_._1421 | -
rxn03282_c: rxn03282 | NAD + 5beta-Cholestane-3alpha,7alpha,26-triol <-> NADH + H+ + 3alpha,7alpha-Dihydroxy-5beta-cholestan-26-al | cytosol | 1.1.1.1 | 936140_._5_._peg_._1262 or 936140_._5_._peg_._149 or 936140_._5_._peg_._881 | -
rxn01259_c: Isomaltose 6-alpha-D-glucanohydrolase | H2O + Brachiose -> 2 D-Glucose | cytosol | 3.2.1.10 | 936140_._5_._peg_._1525 or 936140_._5_._peg_._1528 or 936140_._5_._peg_._1584 or 936140_._5_._peg_._2299 or 936140_._5_._peg_._2300 or 936140_._5_._peg_._470 | -
rxn08934_c: Maltodextrin glucosidase (maltopentaose) | H2O + Maltopentaose <-> D-Glucose + Maltotetraose | cytosol | - | 936140_._5_._peg_._1525 or 936140_._5_._peg_._1528 or 936140_._5_._peg_._1584 or 936140_._5_._peg_._2299 or 936140_._5_._peg_._2300 or 936140_._5_._peg_._470 | -
rxn08935_c: Maltodextrin glucosidase (maltohexaose) | H2O + Maltohexaose <-> D-Glucose + Maltopentaose | cytosol | - | 936140_._5_._peg_._1525 or 936140_._5_._peg_._1528 or 936140_._5_._peg_._1584 or 936140_._5_._peg_._2299 or 936140_._5_._peg_._2300 or 936140_._5_._peg_._470 | -
rxn08933_c: Maltodextrin glucosidase (maltotetraose) | H2O + Maltotetraose <-> D-Glucose + Amylotriose | cytosol | - | 936140_._5_._peg_._1525 or 936140_._5_._peg_._1528 or 936140_._5_._peg_._1584 or 936140_._5_._peg_._2299 or 936140_._5_._peg_._2300 or 936140_._5_._peg_._470 | -
rxn00223_c: D-glucose aldose-ketose-isomerase | D-Glucose <-> D-Fructose | cytosol | 5.3.1.5 | 936140_._5_._peg_._565 | -
rxn00547_c: ATP:D-fructose 6-phosphotransferase | ATP + D-Fructose <-> ADP + H+ + D-fructose-6-phosphate | cytosol | 2.7.1.1, 2.7.1.4 | 936140_._5_._peg_._1824 | -
rxn00557_c: ITP:D-fructose-6-phosphate 1-phosphotransferase | ITP + D-fructose-6-phosphate <-> H+ + IDP + D-fructose-1,6-bisphosphate | cytosol | 2.7.1.11 | 936140_._5_._peg_._2399 | -
rxn00556_c: UTP:D-fructose-6-phosphate 1-phosphotransferase | UTP + D-fructose-6-phosphate <-> UDP + H+ + D-fructose-1,6-bisphosphate | cytosol | 2.7.1.11 | 936140_._5_._peg_._2399 | -
rxn04043_c: ADP:D-fructose-6-phosphate 1-phosphotransferase | ADP + D-fructose-6-phosphate <-> AMP + 2 H+ + D-fructose-1,6-bisphosphate | cytosol | 2.7.1.146 | 936140_._5_._peg_._2272 | -
rxn00554_c: CTP:D-fructose-6-phosphate 1-phosphotransferase | CTP + D-fructose-6-phosphate <-> H+ + CDP + D-fructose-1,6-bisphosphate | cytosol | 2.7.1.11 | 936140_._5_._peg_._2399 | -
rxn00559_c: D-mannose-6-phosphate aldose-ketose-isomerase | D-mannose-6-phosphate <-> D-fructose-6-phosphate | cytosol | 5.3.1.8 | 936140_._5_._peg_._1327 | -
rxn00558_c: D-glucose-6-phosphate aldose-ketose-isomerase | D-glucose-6-phosphate <-> D-fructose-6-phosphate | cytosol | 5.3.1.9 | 936140_._5_._peg_._565 | -
rxn08936_c: Maltodextrin glucosidase (maltoheptaose) | H2O + Maltoheptaose <-> D-Glucose + Maltohexaose | cytosol | - | 936140_._5_._peg_._1525 or 936140_._5_._peg_._1528 or 936140_._5_._peg_._1584 or 936140_._5_._peg_._2299 or 936140_._5_._peg_._2300 or 936140_._5_._peg_._470 | -
rxn09978_c: beta-glucosidase (methyl-alpha-D-glucoside) | H2O + alpha-Methyl-D-glucoside <-> D-Glucose + Methanol | cytosol | 3.2.1.21 | 936140_._5_._peg_._1577 or 936140_._5_._peg_._575 | -
rxn09979_c: beta-glucosidase | H2O + beta-Methylglucoside <-> D-Glucose + Methanol | cytosol | 3.2.1.21 | 936140_._5_._peg_._1577 or 936140_._5_._peg_._575 | -
rxn13784_c: RNA transcription | -> RNA transcription | cytosol | - | 936140_._5_._peg_._1001 and 936140_._5_._peg_._1035 and 936140_._5_._peg_._1036 and 936140_._5_._peg_._1443 and 936140_._5_._peg_._1487 and 936140_._5_._peg_._18 and 936140_._5_._peg_._2429 and 936140_._5_._peg_._533 and 936140_._5_._peg_._534 | -
rxn02584_c: N-Methylhexanamide amidohydrolase | H2O + N-Methylhexanamide <-> Methanamine + Hexanoate | cytosol | 3.5.1.39 | 936140_._5_._peg_._2337 | -
rxn08306_c: CDP-diacylglycerol synthetase (n-C12:0) | CTP + 1,2-didodecanoyl-sn-glycerol 3-phosphate <-> PPi + H+ + CDP-1,2-didodecanoylglycerol | cytosol | 2.7.7.41 | 936140_._5_._peg_._1481 | -
rxn02379_c: alpha-D-Hexose 1-phosphate 1,6-phosphomutase | alpha-D-Hexose 1-phosphate <-> alpha-D-Hexose 6-phosphate | cytosol | 5.4.2.2 | 936140_._5_._peg_._1536 | -
rxn01133_c: Acetyl-CoA:maltose O-acetyltransferase | Acetyl-CoA + Maltose -> CoA + Acetyl-maltose | cytosol | 2.3.1.79 | 936140_._5_._peg_._1637 | -
rxn10321_c: isotetradecanoyl-lipoteichoic acid synthesis (n=24), unlinked, D-alanine substituted | 24 ATP + 24 D-Alanine + Isotetradecanoyllipoteichoic acid (n=24), linked, unsubstituted -> 24 PPi + 24 AMP + 48 H+ + Isotetradecanoyllipoteichoic acid (n=24), linked, D-alanine substituted | cytosol | - | 936140_._5_._peg_._259 | -
rxn12643_c: aminopeptidase | H2O + Ala-Leu -> L-Alanine + L-Leucine | cytosol | 3.4.13.18 | 936140_._5_._peg_._168 or 936140_._5_._peg_._343 | -
rxn02886_c: 3-Hydroxy-L-glutamate 1-carboxy-lyase | H+ + 3-Hydroxy-L-glutamate <-> CO2 + GABOB | cytosol | 4.1.1.16 | 936140_._5_._peg_._76 | -
rxn05872_c: Secondary_alcohol:NAD+ oxidoreductase | NAD + Secondary alcohol <-> NADH + H+ + Ketone | cytosol | 1.1.1.1 | 936140_._5_._peg_._1262 or 936140_._5_._peg_._149 or 936140_._5_._peg_._881 | -
rxn10299_c: myristoyl-lipoteichoic acid synthesis (n=24), linked, glucose substituted | 24 UDP-glucose + Myristoyllipoteichoic acid (n=24), linked, unsubstituted <-> 24 UDP + Myristoyllipoteichoic acid (n=24), linked, glucose substituted | cytosol | 2.4.1.52 | 936140_._5_._peg_._2254 | -
rxn05251_c: FACOAL170(anteiso) | ATP + CoA + fa12 -> PPi + AMP + fa12coa | cytosol | 6.2.1.3 | 936140_._5_._peg_._1563 or 936140_._5_._peg_._1570 or 936140_._5_._peg_._449 | -
rxn13782_c: Protein biosynthesis | -> Protein biosynthesis | cytosol | - | (936140_._5_._peg_._1014 or 936140_._5_._peg_._254 or 936140_._5_._peg_._972) and (936140_._5_._peg_._1393 or 936140_._5_._peg_._911) and (936140_._5_._peg_._1398 or 936140_._5_._peg_._2135) and (936140_._5_._peg_._1410 or 936140_._5_._peg_._1986) and 936140_._5_._peg_._10 and 936140_._5_._peg_._1000 and 936140_._5_._peg_._1002 and 936140_._5_._peg_._1003 and 936140_._5_._peg_._1004 and 936140_._5_._peg_._1008 and 936140_._5_._peg_._1009 and 936140_._5_._peg_._1010 and 936140_._5_._peg_._1011 and 936140_._5_._peg_._1012 and 936140_._5_._peg_._1013 and 936140_._5_._peg_._1015 and 936140_._5_._peg_._1016 and 936140_._5_._peg_._1017 and 936140_._5_._peg_._1018 and 936140_._5_._peg_._1019 and 936140_._5_._peg_._1020 and 936140_._5_._peg_._1021 and 936140_._5_._peg_._1022 and 936140_._5_._peg_._1023 and 936140_._5_._peg_._1024 and 936140_._5_._peg_._1025 and 936140_._5_._peg_._1026 and 936140_._5_._peg_._1027 and 936140_._5_._peg_._1028 and 936140_._5_._peg_._1031 and 936140_._5_._peg_._1032 and 936140_._5_._peg_._1038 and 936140_._5_._peg_._1043 and 936140_._5_._peg_._1058 and 936140_._5_._peg_._1192 and 936140_._5_._peg_._1380 and 936140_._5_._peg_._1399 and 936140_._5_._peg_._1408 and 936140_._5_._peg_._1424 and 936140_._5_._peg_._1437 and 936140_._5_._peg_._1448 and 936140_._5_._peg_._1451 and 936140_._5_._peg_._1476 and 936140_._5_._peg_._15 and 936140_._5_._peg_._16 and 936140_._5_._peg_._1856 and 936140_._5_._peg_._1857 and 936140_._5_._peg_._1889 and 936140_._5_._peg_._1913 and 936140_._5_._peg_._1917 and 936140_._5_._peg_._1994 and 936140_._5_._peg_._2 and 936140_._5_._peg_._2029 and 936140_._5_._peg_._2118 and 936140_._5_._peg_._2146 and 936140_._5_._peg_._2149 and 936140_._5_._peg_._2150 and 936140_._5_._peg_._2231 and 936140_._5_._peg_._2284 and 936140_._5_._peg_._2285 and 936140_._5_._peg_._2415 and 936140_._5_._peg_._2419 and 936140_._5_._peg_._2421 and 936140_._5_._peg_._2428 and 936140_._5_._peg_._298 and 936140_._5_._peg_._3 and 936140_._5_._peg_._311 and 936140_._5_._peg_._906 and 936140_._5_._peg_._907 and 936140_._5_._peg_._915 and 936140_._5_._peg_._916 and 936140_._5_._peg_._994 and 936140_._5_._peg_._995 | -
rxn08310_c: CDP-diacylglycerol synthetase (n-C16:1) | CTP + 1,2-dihexadec-9-enoyl-sn-glycerol 3-phosphate <-> PPi + H+ + CDP-1,2-dihexadec-9-enoylglycerol | cytosol | 2.7.7.41 | 936140_._5_._peg_._1481 | -
rxn06752_c: rxn06752 | H2O + GM2 <-> Neu5Ac + GA2 | cytosol | 3.2.1.18 | 936140_._5_._peg_._1577 or 936140_._5_._peg_._575 | -
rxn06394_c: rxn06394 | Neu5Ac + LacCer <-> H2O + GM3 | cytosol | 3.2.1.18 | 936140_._5_._peg_._1577 or 936140_._5_._peg_._575 | -
rxn03467_c: rxn03467 | H2O + GT1b <-> Neu5Ac + GD1b | cytosol | 3.2.1.18 | 936140_._5_._peg_._1577 or 936140_._5_._peg_._575 | -
rxn06760_c: rxn06760 | Neu5Ac + GM1 <-> H2O + GD1a | cytosol | 3.2.1.18 | 936140_._5_._peg_._1577 or 936140_._5_._peg_._575 | -
rxn03185_c: rxn03185 | CMP-N-acetylneuraminate + GD1a <-> CMP + H+ + GT1b | cytosol | 2.4.99.8 | 936140_._5_._peg_._1417 | -
rxn06759_c: rxn06759 | CMP-N-acetylneuraminate + GM1 <-> CMP + H+ + GD1b | cytosol | 2.4.99.8 | 936140_._5_._peg_._1417 | -
rxn10224_c: anteisopentadecanoyl-phosphatidate cytidylyltransferase | CTP + 1,2-dianteisopentadecanoyl-sn-glycerol 3-phosphate <-> PPi + H+ + CDP-1,2-dianteisopentadecanoylglycerol | cytosol | 2.7.7.41 | 936140_._5_._peg_._1481 | -
rxn10316_c: palmitoyl-lipoteichoic acid synthesis (n=24), unlinked, D-alanine substituted | 24 ATP + 24 D-Alanine + Palmitoyllipoteichoic acid (n=24), linked, unsubstituted -> 24 PPi + 24 AMP + 48 H+ + Palmitoyllipoteichoic acid (n=24), linked, D-alanine substituted | cytosol | - | 936140_._5_._peg_._259 | -
rxn10324_c: isohexadecanoyl-lipoteichoic acid synthesis (n=24), unlinked, D-alanine substituted | 24 ATP + 24 D-Alanine + Isohexadecanoyllipoteichoic acid (n=24), linked, unsubstituted -> 24 PPi + 24 AMP + 48 H+ + Isohexadecanoyllipoteichoic acid (n=24), linked, D-alanine substituted | cytosol | - | 936140_._5_._peg_._259 | -
rxn09450_c: fatty-acid--CoA ligase (hexadecenoate), peroxisomal | ATP + CoA + hexadecenoate -> PPi + AMP + Hexadecenoyl-CoA | cytosol | - | 936140_._5_._peg_._1563 or 936140_._5_._peg_._1570 or 936140_._5_._peg_._449 | -
rxn09989_c: Maltodextrin glucosidase (dextrin) | 5 H2O + Dextrin -> 6 D-Glucose | cytosol | - | 936140_._5_._peg_._1525 or 936140_._5_._peg_._1528 or 936140_._5_._peg_._1584 or 936140_._5_._peg_._2299 or 936140_._5_._peg_._2300 or 936140_._5_._peg_._470 | -
rxn10305_c: anteisopentadecanoyl-lipoteichoic acid synthesis (n=24), linked, glucose substituted | 24 UDP-glucose + Anteisopentadecanoyllipoteichoic acid (n=24), linked, unsubstituted <-> 24 UDP + Anteisopentadecanoyllipoteichoic acid (n=24), linked, glucose substituted | cytosol | 2.4.1.52 | 936140_._5_._peg_._2254 | -
rxn02737_c: UDPglucosamine 4-epimerase | UDP-glucosamine <-> UDP-galactosamine | cytosol | 5.1.3.16 | 936140_._5_._peg_._1504 | -
rxn08025_c: Arbutin 6-phosphate glucohydrolase | H2O + Arbutin-6P <-> D-glucose-6-phosphate + Quinol | cytosol | 3.2.1.86 | 936140_._5_._peg_._122 or 936140_._5_._peg_._1363 or 936140_._5_._peg_._1364 or 936140_._5_._peg_._1597 or 936140_._5_._peg_._1644 or 936140_._5_._peg_._1656 or 936140_._5_._peg_._1785 or 936140_._5_._peg_._193 or 936140_._5_._peg_._2181 or 936140_._5_._peg_._2298 | -
rxn04020_c: trehalose 6-phosphate:phosphate b-D-glucosyltransferase | Phosphate + Trehalose 6-phosphate <-> D-glucose-6-phosphate + beta-D-Glucose 1-phosphate | cytosol | 2.4.1.216 | 936140_._5_._peg_._541 | -
rxn11932_c: Nitrous-oxide:(acceptor) oxidoreductase (NO-forming) | Quinol + 2 NO <-> H2O + Chinone + Nitrous oxide | cytosol | 1.7.99.7 | 936140_._5_._peg_._1541 | -
rxn09992_c: 6-phospho-beta-glucosidase | H2O + Salicin-6P -> D-glucose-6-phosphate + Saligenin | cytosol | - | 936140_._5_._peg_._122 or 936140_._5_._peg_._1363 or 936140_._5_._peg_._1364 or 936140_._5_._peg_._1597 or 936140_._5_._peg_._1644 or 936140_._5_._peg_._1656 or 936140_._5_._peg_._1785 or 936140_._5_._peg_._193 or 936140_._5_._peg_._2181 or 936140_._5_._peg_._2298 | -
rxn01754_c: ATP:erythritol 4-phosphotransferase | ATP + Phycite <-> ADP + D-Erythritol 4-phosphate | cytosol | 2.7.1.27 | 936140_._5_._peg_._2244 or 936140_._5_._peg_._2245 or 936140_._5_._peg_._487 | -
rxn04132_c: rxn04132 | H2O + 5-Hydroxyisourate -> CO2 + H+ + (R)-Allantoin | cytosol | - | - | -
rxn08793_c: L-Lactate dehydrogenase (menaquinone) | L-Lactate + Menaquinone 8 -> Pyruvate + Menaquinol 8 | cytosol | 1.1.2.3 | 936140_._5_._peg_._1050 or 936140_._5_._peg_._1755 or 936140_._5_._peg_._1756 | -
rxn10323_c: anteisopentadecanoyl-lipoteichoic acid synthesis (n=24), unlinked, D-alanine substituted | 24 ATP + 24 D-Alanine + Anteisopentadecanoyllipoteichoic acid (n=24), linked, unsubstituted -> 24 PPi + 24 AMP + 47 H+ + Anteisopentadecanoyllipoteichoic acid (n=24), linked, D-alanine substituted | cytosol | - | 936140_._5_._peg_._259 | -
rxn03378_c: Se-Adenosylselenohomocysteine hydrolase | H2O + Se-Adenosylselenohomocysteine <-> Adenosine + Selenohomocysteine | cytosol | 3.3.1.1 | 936140_._5_._peg_._1594 | -
rxn06197_c: ATP:protein-L-histidine N(pi)-phosphotransferase | ATP + Protein histidine <-> ADP + H+ + Protein N-pros-phosphohistidine | cytosol | 2.7.13.1 | 936140_._5_._peg_._2453 or 936140_._5_._peg_._2468 or 936140_._5_._peg_._879 | -
rxn05247_c: FACOAL140(ISO) | ATP + CoA + fa1 -> PPi + AMP + fa1coa | cytosol | 6.2.1.3 | 936140_._5_._peg_._1563 or 936140_._5_._peg_._1570 or 936140_._5_._peg_._449 | -
rxn10303_c: isotetradecanoyl-lipoteichoic acid synthesis (n=24), linked, glucose substituted | 24 UDP-glucose + Isotetradecanoyllipoteichoic acid (n=24), linked, unsubstituted <-> 24 UDP + Isotetradecanoyllipoteichoic acid (n=24), linked, glucose substituted | cytosol | 2.4.1.52 | 936140_._5_._peg_._2254 | -
rxn08312_c: CDP-diacylglycerol synthetase (n-C18:1) | CTP + 1,2-dioctadec-11-enoyl-sn-glycerol 3-phosphate <-> PPi + H+ + CDP-1,2-dioctadec-11-enoylglycerol | cytosol | 2.7.7.41 | 936140_._5_._peg_._1481 | -
rxn06750_c: rxn06750 | CMP-N-acetylneuraminate + GM2 <-> CMP + H+ + GD2 | cytosol | 2.4.99.8 | 936140_._5_._peg_._1417 | -
rxn12206_c: malonate carboxy-lyase (biotin-independent/biotin-dependent) | H+ + Malonate -> CO2 + Acetate | cytosol | 4.1.1.88, 4.1.1.89 | 936140_._5_._peg_._2379 and 936140_._5_._peg_._2382 and 936140_._5_._peg_._2382 | -
rxn08309_c: CDP-diacylglycerol synthetase (n-C16:0) | CTP + 1,2-dihexadecanoyl-sn-glycerol 3-phosphate <-> PPi + H+ + CDP-1,2-dihexadecanoylglycerol | cytosol | 2.7.7.41 | 936140_._5_._peg_._1481 | -
rxn06870_c: [Protein]-L-serine epimerase | Protein serine <-> [Protein]-D-serine | cytosol | 5.1.1.16 | 936140_._5_._peg_._1200 | -
rxn05252_c: FACOAL170(ISO) | ATP + CoA + fa11 -> PPi + AMP + fa11coa | cytosol | 6.2.1.3 | 936140_._5_._peg_._1563 or 936140_._5_._peg_._1570 or 936140_._5_._peg_._449 | -
rxn06728_c: CMP-N-acetylneuraminate:alpha-N-acetylneuraminyl-2,3-beta-D-galactoside alpha-2,8-N-acetylneuraminyltransferase | CMP-N-acetylneuraminate + alpha-N-Acetylneuraminyl-2,3-beta-D-galactosyl-R <-> CMP + H+ + alpha-N-Acetylneuraminyl-2,8-alpha-N-acetylneuraminyl-2,3-beta-D- galactosyl-R | cytosol | 2.4.99.8 | 936140_._5_._peg_._1417 | -
rxn03002_c: S-Methyl-3-phospho-1-thio-D-glycerate phosphohydrolase | H2O + S-Methyl-3-phospho-1-thio-D-glycerate <-> Phosphate + H+ + S-Methyl-1-thio-D-glycerate | cytosol | 3.1.3.14 | 936140_._5_._peg_._1792 | -
rxn10306_c: isohexadecanoyl-lipoteichoic acid synthesis (n=24), linked, glucose substituted | 24 UDP-glucose + Isohexadecanoyllipoteichoic acid (n=24), linked, unsubstituted <-> 24 UDP + Isohexadecanoyllipoteichoic acid (n=24), linked, glucose substituted | cytosol | 2.4.1.52 | 936140_._5_._peg_._2254 | -
rxn02391_c: Lysolecithin 2,3-acylmutase | 3-Lysolecithin <-> 2-Lysolecithin | cytosol | 5.4.1.1 | 936140_._5_._peg_._2362 or 936140_._5_._peg_._865 | -
rxn05249_c: FACOAL150(ISO) | ATP + CoA + fa3 -> PPi + AMP + fa3coa | cytosol | 6.2.1.3 | 936140_._5_._peg_._1563 or 936140_._5_._peg_._1570 or 936140_._5_._peg_._449 | -
rxn10223_c: isopentadecanoyl-phosphatidate cytidylyltransferase | CTP + 1,2-diisopentadecanoyl-sn-glycerol 3-phosphate <-> PPi + H+ + CDP-1,2-diisopentadecanoylglycerol | cytosol | 2.7.7.41 | 936140_._5_._peg_._1481 | -
rxn01241_c: Dihydrolipoamide:NAD+ oxidoreductase | NAD + Dihydrolipoamide <-> NADH + H+ + Lipoamide | cytosol | 1.8.1.4 | 936140_._5_._peg_._1869 | -
rxn01243_c: 2-oxoglutarate:[dihydrolipoyllysine-residue succinyltransferase]-lipoyllysine 2-oxidoreductase (decarboxylating, acceptor-succinylating) | 2-Oxoglutarate + H+ + Lipoamide <-> CO2 + S-Succinyldihydrolipoamide | cytosol | 1.2.4.2 | 936140_._5_._peg_._452 | -
rxn00608_c: 6-phospho-beta-D-glucosyl-(1->4)-D-glucose 6-phosphoglucohydrolase | H2O + cellobiose 6-phoshate -> D-Glucose + D-glucose-6-phosphate | cytosol | 3.2.1.86 | (936140_._5_._peg_._122 or 936140_._5_._peg_._1363 or 936140_._5_._peg_._1364 or 936140_._5_._peg_._1597 or 936140_._5_._peg_._1644 or 936140_._5_._peg_._1656 or 936140_._5_._peg_._1785 or 936140_._5_._peg_._193 or 936140_._5_._peg_._2181 or 936140_._5_._peg_._2298) or (936140_._5_._peg_._122 or 936140_._5_._peg_._1363 or 936140_._5_._peg_._1364 or 936140_._5_._peg_._1597 or 936140_._5_._peg_._1644 or 936140_._5_._peg_._1656 or 936140_._5_._peg_._1785 or 936140_._5_._peg_._193 or 936140_._5_._peg_._2181 or 936140_._5_._peg_._2298) | -
rxn03409_c: Undecaprenyl-diphospho-N-acetylmuramoyl-(N-acetylglucosamine)- | ATP + NH3 + Undecaprenyl-diphospho-N-acetylmuramoyl--N-acetylglucosamine-L-ala-D-glu-meso-2-6-diaminopimeloyl-D-ala-D-ala -> ADP + Phosphate + H+ + Undecaprenyl-diphospho-N-acetylmuramoyl-(N-acetylglucosamine)-L-alanyl-D-glutaminyl-meso-2,6-diaminopimeloyl-D-alanyl-D-alanine | cytosol | 6.3.1.2 | 936140_._5_._peg_._2042 | -
rxn10052_c: adenylate kinase (Inorganic triphosphate) | AMP + Triphosphate <-> ADP + PPi | cytosol | - | 936140_._5_._peg_._1006 | -
rxn04133_c: rxn04133 | H2O + 5-Hydroxyisourate -> CO2 + H+ + Allantoin | cytosol | - | - | -
rxn09296_c: hydrogen peroxide reductase (thioredoxin) | H2O2 + trdrd -> 2 H2O + trdox | cytosol | 1.11.1.- | Thioredoxin | -
rxn08307_c: CDP-diacylglycerol synthetase (n-C14:0) | CTP + 1,2-ditetradecanoyl-sn-glycerol 3-phosphate <-> PPi + H+ + CDP-1,2-ditetradecanoylglycerol | cytosol | 2.7.7.41 | 936140_._5_._peg_._1481 | -
rxn09448_c: fatty-acid--CoA ligase (octadecenoate) | ATP + CoA + octadecenoate -> PPi + AMP + Octadecenoyl-CoA | cytosol | - | 936140_._5_._peg_._1563 or 936140_._5_._peg_._1570 or 936140_._5_._peg_._449 | -
rxn00905_c: 2-dehydropantoate formaldehyde-lyase (3-methyl-2-oxobutanoate-forming) | 2-Dehydropantoate <-> Formaldehyde + 3-Methyl-2-oxobutanoate | cytosol | 2.1.2.11, 4.1.2.12 | 936140_._5_._peg_._1471 | -
rxn03618_c: formaldehyde:NAD+ oxidoreductase (mycothiol-formylating) | NAD + Formaldehyde + Mycothiol <-> NADH + H+ + S-Formylmycothiol | cytosol | 1.2.1.-, 1.2.1.66 | 936140_._5_._peg_._2019 | -
rxn11584_c: rxn11584 | H2O + Aryl dialkyl phosphate <-> H+ + Phenol + Dialkyl phosphate | cytosol | 3.1.8.1 | 936140_._5_._peg_._953 | -
rxn10192_c: CDP-glycerol:poly(glycerophosphate) glycerophosphotransferase | 45 CDPglycerol + N-Acetyl-beta-D-mannosaminyl-1,4-N-acetyl-D- glucosaminyldiphosphoundecaprenol -> 45 CMP + 45 H+ + Prenol-45n teichoic acid | cytosol | 2.7.8.12 | - | -
rxn10193_c: Poly(glycerol-phosphate) alpha-glucosyltransferase | 45 UDP-glucose + Prenol-45n teichoic acid <-> 45 UDP + Prenol-45n teichoic acid-glucose substituted | cytosol | 2.4.1.52 | 936140_._5_._peg_._2254 | -
rxn10191_c: D-alanine-poly(phosphoribitol) ligase | 45 ATP + 45 D-Alanine + Prenol-45n teichoic acid -> 45 PPi + 45 AMP + 90 H+ + Prenol-45n teichoic acid-alanine substituted | cytosol | 6.1.1.13 | 936140_._5_._peg_._256 and 936140_._5_._peg_._257 and 936140_._5_._peg_._259 | -
rxn08815_c: Lysophospholipase L1 (2-acylglycerophosphoglycerol, n-C18:0) (periplasm) | H+ + ocdca + Glycerophosphoglycerol -> H2O + 1-Acyl-sn-glycero-3-phosphoglycerol octadecanoyl | cytosol | 3.1.1.5 | - | -
rxn09163_c: Phospholipase A2 (phosphatidylglycerol, n-C18:0) (periplasm) | H+ + ocdca + 1-Acyl-sn-glycero-3-phosphoglycerol octadecanoyl -> H2O + Phosphatidylglycerol dioctadecanoyl | cytosol | 3.1.1.4 | - | -
rxn10336_c: stearoyl-cardiolipin synthase | 2 Phosphatidylglycerol dioctadecanoyl -> Glycerol + Stearoylcardiolipin (B. subtilis) | cytosol | - | - | -
rxn10197_c: TECA4S | H2O + 30 UDP-glucose + 30 UDP-N-acetyl-D-galactosamine -> 30 UDP + 30 H+ + 30 UMP + tcam | cytosol | - | - | -
rxn03891_c: trans-hexaprenyltranstransferase | Isopentenyldiphosphate + all-trans-Hexaprenyl diphosphate -> PPi + H+ + all-trans-Heptaprenyl diphosphate | cytosol | 2.5.1.-, 2.5.1.30 | - | -
rxn12008_c: rxn12008 | Isopentenyldiphosphate + all-trans-Heptaprenyl diphosphate -> PPi + H+ + Farnesylfarnesylgeraniol | cytosol | 2.5.1.- | - | -
rxn12225_c: 2-octaprenylphenol hydroxylase | O2 + 2 2-Octaprenylphenol -> 2 2-Octaprenyl-6-hydroxyphenol | cytosol | - | - | -
rxn00137_c: Adenosine 3',5'-bisphosphate 3'-phosphohydrolase | H2O + Adenosine 3-5-bisphosphate -> Phosphate + AMP | cytosol | 3.1.3.7 | - | -
rxn12224_c: 2-octaprenyl-6-methoxyphenol hydroxylase | O2 + 2-Octaprenyl-6-methoxyphenol -> H2O + 2-Octaprenyl-6-methoxy-1,4-benzoquinone | cytosol | - | - | -
rxn08843_c: Lysophospholipase L2 (2-acylglycerophosphoethanolamine, n-C18:0) | H+ + Glycerophosphoethanolamine + ocdca -> H2O + 2-Acyl-sn-glycero-3-phosphoethanolamine (n-C18:0) | cytosol | 3.1.1.5 | - | -
rxn09135_c: Phospholipase A1 (phosphatidylethanolamine, n-C18:0) (periplasm) | H+ + ocdca + 2-Acyl-sn-glycero-3-phosphoethanolamine (n-C18:0) -> H2O + phosphatidylethanolamine dioctadecanoyl | cytosol | 3.1.1.32 | - | -
rxn11944_c: Methyltransferase | S-Adenosyl-L-methionine + Tetrahydropteroyltri-L-glutamate -> S-Adenosyl-homocysteine + H+ + 5-Methyltetrahydropteroyltri-L-glutamate | cytosol | 2.1.1.- | 936140_._5_._peg_._1106 | -
rxn06372_c: S-Adenosyl-L-methionine:unsaturated-phospholipid methyltransferase (methenylating) | S-Adenosyl-L-methionine + Phospholipid olefinic fatty acid <-> S-Adenosyl-homocysteine + H+ + Phospholipid methylene fatty acid | cytosol | 2.1.1.16 | 936140_._5_._peg_._1709 | -
rxn13661_c: S-adenosylmethione:2-demthylmenaquinone methyltransferase (menaquinone 7) | S-Adenosyl-homocysteine + H+ + Menaquinone 7 -> S-Adenosyl-L-methionine + 2dmmq7 | cytosol | - | - | -
rxn05267_c: 1,4-dihydroxy-2-naphthoate octaprenyltransferase | NADH + CO2 + PPi + H+ + 2dmmq7 -> NAD + 1-4-Dihydroxy-2-naphthoate + all-trans-Heptaprenyl diphosphate | cytosol | - | - | -